AGORA2 Escherichia coli EC1734: Transport, periplasmatic (part 3 of 5)
Organism: Escherichia coli EC1734
1139 reactions.

449. 2-deoxy-D-ribose diffusion extracellular to periplasm
   2-deoxy-D-ribose [extracellular space] <=> 2-deoxy-D-ribose [periplasm]

450. Deoxyribose transport via ABC system, periplasmatic
   ATP [cytosol] + 2-deoxy-D-ribose [periplasm] + Water [cytosol] => ADP [cytosol] + 2-deoxy-D-ribose [cytosol] + proton [cytosol] + hydrogenphosphate [cytosol]

451. Deoxyuridine diffusion extracellular to periplasm
   Deoxyuridine [extracellular space] <=> Deoxyuridine [periplasm]

452. deoxyuridine transport in via proton symport, periplasmatic
   Deoxyuridine [periplasm] + proton [periplasm] => Deoxyuridine [cytosol] + proton [cytosol]

453. Dextrorphan O-Glucuronide diffusion extracellular to periplasm
   Dextrorphan O-Glucuronide [extracellular space] <=> Dextrorphan O-Glucuronide [periplasm]

454. Glucuronate transport in via proton symport Dextrorphan O-Glucuronide, periplasmatic
   Dextrorphan O-Glucuronide [periplasm] + proton [periplasm] => Dextrorphan O-Glucuronide [cytosol] + proton [cytosol]

455. beta-glucuronidase reaction product export Dextrorphan, periplasmatic
   Dextrorphan [cytosol] => Dextrorphan [periplasm]

456. Dextrorphan diffusion extracellular to periplasm
   Dextrorphan [extracellular space] <=> Dextrorphan [periplasm]

457. Efavirenz Glucuronide diffusion extracellular to periplasm
   Efavirenz Glucuronide [extracellular space] <=> Efavirenz Glucuronide [periplasm]

458. Glucuronate transport in via proton symport Efavirenz Glucuronide, periplasmatic
   Efavirenz Glucuronide [periplasm] + proton [periplasm] => Efavirenz Glucuronide [cytosol] + proton [cytosol]

459. beta-glucuronidase reaction product export Efavirenz, periplasmatic
   Efavirenz [cytosol] => Efavirenz [periplasm]

460. Efavirenz diffusion extracellular to periplasm
   Efavirenz [extracellular space] <=> Efavirenz [periplasm]

461. Eltrombopag Glucuronide (M2) diffusion extracellular to periplasm
   Eltrombopag Glucuronide (M2) [extracellular space] <=> Eltrombopag Glucuronide (M2) [periplasm]

462. Glucuronate transport in via proton symport Eltrombopag Glucuronide (M2), periplasmatic
   Eltrombopag Glucuronide (M2) [periplasm] + proton [periplasm] => Eltrombopag Glucuronide (M2) [cytosol] + proton [cytosol]

463. Eltrombopag M3 (Glucuronide Conjugate) diffusion extracellular to periplasm
   Eltrombopag M3 (Glucuronide Conjugate) [extracellular space] <=> Eltrombopag M3 (Glucuronide Conjugate) [periplasm]

464. Glucuronate transport in via proton symport Eltrombopag M3 (Glucuronide Conjugate), periplasmatic
   Eltrombopag M3 (Glucuronide Conjugate) [periplasm] + proton [periplasm] => Eltrombopag M3 (Glucuronide Conjugate) [cytosol] + proton [cytosol]

465. Eltrombopag M4 (Glucuronide Conjugate) diffusion extracellular to periplasm
   Eltrombopag M4 (Glucuronide Conjugate) [extracellular space] <=> Eltrombopag M4 (Glucuronide Conjugate) [periplasm]

466. Glucuronate transport in via proton symport Eltrombopag M4 (Glucuronide Conjugate), periplasmatic
   Eltrombopag M4 (Glucuronide Conjugate) [periplasm] + proton [periplasm] => Eltrombopag M4 (Glucuronide Conjugate) [cytosol] + proton [cytosol]

467. beta-glucuronidase reaction product export Eltrombopag, periplasmatic
   Eltrombopag [cytosol] => Eltrombopag [periplasm]

468. Eltrombopag diffusion extracellular to periplasm
   Eltrombopag [extracellular space] <=> Eltrombopag [periplasm]

469. 17beta-estradiol 3-glucosiduronic acid diffusion extracellular to periplasm
   17beta-estradiol 3-glucosiduronic acid [extracellular space] <=> 17beta-estradiol 3-glucosiduronic acid [periplasm]

470. Glucuronate transport in via proton symport estradiol-17-glucuronide, periplasmatic
   17beta-estradiol 3-glucosiduronic acid [periplasm] + proton [periplasm] => 17beta-estradiol 3-glucosiduronic acid [cytosol] + proton [cytosol]

471. beta-glucuronidase reaction product export estradiol, periplasmatic
   Estradiol c [cytosol] => Estradiol c [periplasm]

472. estradiol diffusion extracellular to periplasm
   Estradiol c [extracellular space] <=> Estradiol c [periplasm]

473. 16-Glucuronide-estriol diffusion extracellular to periplasm
   16-Glucuronide-estriol [extracellular space] <=> 16-Glucuronide-estriol [periplasm]

474. Glucuronate transport in via proton symport estriol-16-glucuronide, periplasmatic
   16-Glucuronide-estriol [periplasm] + proton [periplasm] => 16-Glucuronide-estriol [cytosol] + proton [cytosol]

475. beta-glucuronidase reaction product export estriol, periplasmatic
   Estriol c [cytosol] => Estriol c [periplasm]

476. estriol diffusion extracellular to periplasm
   Estriol c [extracellular space] <=> Estriol c [periplasm]

477. estrone 3-glucosiduronic acid diffusion extracellular to periplasm
   estrone 3-glucosiduronic acid [extracellular space] <=> estrone 3-glucosiduronic acid [periplasm]

478. Glucuronate transport in via proton symport Estrone-3-glucuronide, periplasmatic
   estrone 3-glucosiduronic acid [periplasm] + proton [periplasm] => estrone 3-glucosiduronic acid [cytosol] + proton [cytosol]

479. estrone diffusion extracellular to periplasm
   Estrone cytosol [extracellular space] <=> Estrone cytosol [periplasm]

480. beta-glucuronidase reaction product export estrone, periplasmatic
   Estrone cytosol [cytosol] => Estrone cytosol [periplasm]

481. etha[c] diffusion extracellular to periplasm
   Ethanolamine [extracellular space] <=> Ethanolamine [periplasm]

482. Ethanolamine transport in via proton symport, periplasmatic
   Ethanolamine [periplasm] + proton [periplasm] => Ethanolamine [cytosol] + proton [cytosol]

483. ethanesulfonate diffusion extracellular to periplasm
   ethanesulfonate [extracellular space] <=> ethanesulfonate [periplasm]

484. ethanesulfonate transport via ABC system, periplasmatic
   ATP [cytosol] + ethanesulfonate [periplasm] + Water [cytosol] => ADP [cytosol] + ethanesulfonate [cytosol] + proton [cytosol] + hydrogenphosphate [cytosol]

485. ethanol diffusion extracellular to periplasm
   Ethanol [extracellular space] <=> Ethanol [periplasm]

486. ethanol reversible transport via proton symport, periplasmatic
   Ethanol [periplasm] + proton [periplasm] <=> Ethanol [cytosol] + proton [cytosol]

487. Ezetimibe Glucuronide diffusion extracellular to periplasm
   Ezetimibe Glucuronide [extracellular space] <=> Ezetimibe Glucuronide [periplasm]

488. Glucuronate transport in via proton symport Ezetimibe Glucuronide, periplasmatic
   Ezetimibe Glucuronide [periplasm] + proton [periplasm] => Ezetimibe Glucuronide [cytosol] + proton [cytosol]

489. beta-glucuronidase reaction product export Ezetimibe, periplasmatic
   Ezetimibe [cytosol] => Ezetimibe [periplasm]

490. Ezetimibe diffusion extracellular to periplasm
   Ezetimibe [extracellular space] <=> Ezetimibe [periplasm]

491. formaldehyde diffusion extracellular to periplasm
   formaldehyde [extracellular space] <=> formaldehyde [periplasm]

492. Free Diffusion, periplasmatic
   formaldehyde [periplasm] <=> formaldehyde [cytosol]

493. 5-Fluorocytosine diffusion extracellular to periplasm
   5-Fluorocytosine [extracellular space] <=> 5-Fluorocytosine [periplasm]

494. 5-fluorocytosine transport via Faciliated Diffusion, periplasmatic
   5-Fluorocytosine [periplasm] <=> 5-Fluorocytosine [cytosol]

495. Fe2+ diffusion extracellular to periplasm
   Fe2+ [extracellular space] <=> Fe2+ [periplasm]

496. iron (II) transport via ABC system, periplasmatic
   ATP [cytosol] + Fe2+ [periplasm] + Water [cytosol] => ADP [cytosol] + Fe2+ [cytosol] + proton [cytosol] + hydrogenphosphate [cytosol]

497. Fe3+ diffusion extracellular to periplasm
   Fe3+ [extracellular space] <=> Fe3+ [periplasm]

498. iron (III) transport via ABC system, periplasmatic, EC 3.6.3.30
   ATP [cytosol] + Fe3+ [periplasm] + Water [cytosol] => ADP [cytosol] + Fe3+ [cytosol] + proton [cytosol] + hydrogenphosphate [cytosol]

499. iron III transport, periplasmatic
   Fe3+ [periplasm] => Fe3+ [cytosol]

500. Ferrichrome diffusion extracellular to periplasm
   Ferrichrome [extracellular space] <=> Ferrichrome [periplasm]

501. Ferrichrome transport via ABC module, periplasmatic, EC 3.6.3.34
   ATP [cytosol] + Ferrichrome [periplasm] + Water [cytosol] => ADP [cytosol] + Ferrichrome [cytosol] + proton [cytosol] + hydrogenphosphate [cytosol]

502. Folate secretion, periplasmatic
   Folate [cytosol] => Folate [periplasm]

503. Folate diffusion extracellular to periplasm
   Folate [extracellular space] <=> Folate [periplasm]

504. Formate diffusion extracellular to periplasm
   Formate [extracellular space] <=> Formate [periplasm]

505. formate transport in via proton symport, periplasmatic
   Formate [periplasm] + proton [periplasm] <=> Formate [cytosol] + proton [cytosol]

506. D-Fructuronate diffusion extracellular to periplasm
   D-Fructuronate [extracellular space] <=> D-Fructuronate [periplasm]

507. D-fructuronate transport via proton symport, reversible, periplasmatic
   D-Fructuronate [periplasm] + proton [periplasm] <=> D-Fructuronate [cytosol] + proton [cytosol]

508. D-Fructose diffusion extracellular to periplasm
   D-Fructose [extracellular space] <=> D-Fructose [periplasm]

509. D-fructose transport via PEP:Pyr PTS, periplasmatic
   D-Fructose [periplasm] + Phosphoenolpyruvate [cytosol] => D-Fructose 1-phosphate [cytosol] + Pyruvate [cytosol]

510. L-Fucose 1-phosphate diffusion extracellular to periplasm
   L-Fucose 1-phosphate [extracellular space] <=> L-Fucose 1-phosphate [periplasm]

511. Fucose 1-phosphate transport via phosphate antiport, periplasmatic
   L-Fucose 1-phosphate [periplasm] + 2 hydrogenphosphate [cytosol] <=> L-Fucose 1-phosphate [cytosol] + 2 hydrogenphosphate [periplasm]

512. Fumarate diffusion extracellular to periplasm
   Fumarate [extracellular space] <=> Fumarate [periplasm]

513. Fumarate transport via proton symport (2 H), periplasmatic
   Fumarate [periplasm] + 2 proton [periplasm] => Fumarate [cytosol] + 2 proton [cytosol]

514. Fumarate transport via diffusion, periplasmatic
   Fumarate [cytosol] <=> Fumarate [periplasm]

515. fumarate irreversible transport via symport, periplasmatic
   Fumarate [periplasm] + proton [periplasm] => Fumarate [cytosol] + proton [cytosol]

516. fluvstatin-glucuronide diffusion extracellular to periplasm
   fluvstatin-glucuronide [extracellular space] <=> fluvstatin-glucuronide [periplasm]

517. Glucuronate transport in via proton symport fluvstatin-glucuronide, periplasmatic
   fluvstatin-glucuronide [periplasm] + proton [periplasm] => fluvstatin-glucuronide [cytosol] + proton [cytosol]

518. des-isopropyl-dihydro-fluvastatin-tetranor-glucuronide diffusion extracellular to periplasm
   des-isopropyl-dihydro-fluvastatin-tetranor-glucuronide [extracellular space] <=> des-isopropyl-dihydro-fluvastatin-tetranor-glucuronide [periplasm]

519. Glucuronate transport in via proton symport des-isopropyl-dihydro-fluvastatin-tetranor-glucuronide, periplasmatic
   des-isopropyl-dihydro-fluvastatin-tetranor-glucuronide [periplasm] + proton [periplasm] => des-isopropyl-dihydro-fluvastatin-tetranor-glucuronide [cytosol] + proton [cytosol]

520. beta-glucuronidase reaction product export des-isopropyl-dihydro-fluvastatin-tetranor, periplasmatic
   des-isopropyl-dihydro-fluvastatin-tetranor [cytosol] => des-isopropyl-dihydro-fluvastatin-tetranor [periplasm]

521. des-isopropyl-dihydro-fluvastatin-tetranor diffusion extracellular to periplasm
   des-isopropyl-dihydro-fluvastatin-tetranor [extracellular space] <=> des-isopropyl-dihydro-fluvastatin-tetranor [periplasm]

522. beta-glucuronidase reaction product export fluvastatin, periplasmatic
   fluvastatin [cytosol] => fluvastatin [periplasm]

523. fluvastatin diffusion extracellular to periplasm
   fluvastatin [extracellular space] <=> fluvastatin [periplasm]

524. D-Glucose 6-phosphate diffusion extracellular to periplasm
   D-Glucose 6-phosphate [extracellular space] <=> D-Glucose 6-phosphate [periplasm]

525. Glucose-6-phosphate transport via phosphate antiport, periplasmatic
   D-Glucose 6-phosphate [periplasm] + 2 hydrogenphosphate [cytosol] => D-Glucose 6-phosphate [cytosol] + 2 hydrogenphosphate [periplasm]

526. D-Galactonate diffusion extracellular to periplasm
   D-Galactonate [extracellular space] <=> D-Galactonate [periplasm]

527. D-galactonate transport via proton symport, reversible, periplasmatic
   D-Galactonate [periplasm] + proton [periplasm] <=> D-Galactonate [cytosol] + proton [cytosol]

528. D-Galactarate diffusion extracellular to periplasm
   D-Galactarate [extracellular space] <=> D-Galactarate [periplasm]

529. galactarate transport in via proton symport, periplasmatic
   D-Galactarate [periplasm] + proton [periplasm] <=> D-Galactarate [cytosol] + proton [cytosol]

530. galactitol diffusion extracellular to periplasm
   galactitol [extracellular space] <=> galactitol [periplasm]

531. Galactitol transport via PEP:Pyr PTS, periplasmatic
   galactitol [periplasm] + Phosphoenolpyruvate [cytosol] => Galactitol 1-phosphate [cytosol] + Pyruvate [cytosol]

532. galacturonate transport in via proton symport, periplasmatic
   D-Galacturonate [cytosol] + proton [cytosol] <=> D-Galacturonate [periplasm] + proton [periplasm]

533. D-Galacturonate diffusion extracellular to periplasm
   D-Galacturonate [extracellular space] <=> D-Galacturonate [periplasm]

534. D-Galactose diffusion extracellular to periplasm
   D-Galactose [extracellular space] <=> D-Galactose [periplasm]

535. D-galactose transport via ABC system, periplasmatic, EC 3.6.3.17
   ATP [cytosol] + D-Galactose [periplasm] + Water [cytosol] => ADP [cytosol] + D-Galactose [cytosol] + proton [cytosol] + hydrogenphosphate [cytosol]

536. Galactose Transport (Uniport), periplasmatic
   D-Galactose [periplasm] <=> D-Galactose [cytosol]

537. D-Galactose Transport via Proton Symport, periplasmatic
   D-Galactose [periplasm] + 2 proton [periplasm] => D-Galactose [cytosol] + 2 proton [cytosol]

538. D-Glucosamine diffusion extracellular to periplasm
   D-Glucosamine [extracellular space] <=> D-Glucosamine [periplasm]

539. D-glucosamine transport via PEP:Pyr PTS, periplasmatic
   D-Glucosamine [periplasm] + Phosphoenolpyruvate [cytosol] => D-Glucosamine 6-phosphate [cytosol] + Pyruvate [cytosol]

540. gamma-butyrobetaine transport, periplasmatic
   gamma-butyrobetaine [cytosol] => gamma-butyrobetaine [periplasm]

541. Glycocholate diffusion extracellular to periplasm
   glycocholate [extracellular space] <=> glycocholate [periplasm]

542. glucuronide-conjugate of 3-methoxy-acetaminophen diffusion extracellular to periplasm
   glucuronide-conjugate of 3-methoxy-acetaminophen [extracellular space] <=> glucuronide-conjugate of 3-methoxy-acetaminophen [periplasm]

543. Glucuronate transport in via proton symport glucuronide-conjugate of 3-methoxy-acetaminophen, periplasmatic
   glucuronide-conjugate of 3-methoxy-acetaminophen [periplasm] + proton [periplasm] => glucuronide-conjugate of 3-methoxy-acetaminophen [cytosol] + proton [cytosol]

544. D-gluconate diffusion extracellular to periplasm
   D-gluconate [extracellular space] <=> D-gluconate [periplasm]

545. D-gluconate transport via proton symport, reversible, periplasmatic
   D-gluconate [periplasm] + proton [periplasm] <=> D-gluconate [cytosol] + proton [cytosol]

546. D-glucarate(2-) diffusion extracellular to periplasm
   D-glucarate(2-) [extracellular space] <=> D-glucarate(2-) [periplasm]

547. glucarate transport in via proton symport, periplasmatic
   D-glucarate(2-) [periplasm] + proton [periplasm] <=> D-glucarate(2-) [cytosol] + proton [cytosol]

548. D-glucuronate diffusion extracellular to periplasm
   D-glucuronate [extracellular space] <=> D-glucuronate [periplasm]

549. glucuronate transport in via proton symport, periplasmatic
   D-glucuronate [periplasm] + proton [periplasm] <=> D-glucuronate [cytosol] + proton [cytosol]

550. D-glucose diffusion extracellular to periplasm
   D-glucose [extracellular space] <=> D-glucose [periplasm]

551. D-glucose transport via ABC system, periplasmatic, EC 3.6.3.17
   ATP [cytosol] + D-glucose [periplasm] + Water [cytosol] => ADP [cytosol] + D-glucose [cytosol] + proton [cytosol] + hydrogenphosphate [cytosol]

552. D-glucose transport via PEP:Pyr PTS, periplasmatic
   D-glucose [periplasm] + Phosphoenolpyruvate [cytosol] => D-Glucose 6-phosphate [cytosol] + Pyruvate [cytosol]

553. L-glutamine diffusion extracellular to periplasm
   L-glutamine [extracellular space] <=> L-glutamine [periplasm]

554. L-glutamine transport via ABC system, periplasmatic, EC 3.6.3.21
   ATP [cytosol] + L-glutamine [periplasm] + Water [cytosol] => ADP [cytosol] + L-glutamine [cytosol] + proton [cytosol] + hydrogenphosphate [cytosol]

555. L-glutamine reversible transport via proton symport, periplasmatic
   L-glutamine [periplasm] + proton [periplasm] <=> L-glutamine [cytosol] + proton [cytosol]

556. Galantamine Glucuronide diffusion extracellular to periplasm
   Galantamine Glucuronide [extracellular space] <=> Galantamine Glucuronide [periplasm]

557. Glucuronate transport in via proton symport Galantamine Glucuronide, periplasmatic
   Galantamine Glucuronide [periplasm] + proton [periplasm] => Galantamine Glucuronide [cytosol] + proton [cytosol]

558. beta-glucuronidase reaction product export Galantamine, periplasmatic
   Galantamine [cytosol] => Galantamine [periplasm]

559. Galantamine diffusion extracellular to periplasm
   Galantamine [extracellular space] <=> Galantamine [periplasm]

560. L-glutamate diffusion extracellular to periplasm
   L-glutamate [extracellular space] <=> L-glutamate [periplasm]

561. L-glutamate transport via ABC system, periplasmatic, EC 3.6.3.21
   ATP [cytosol] + L-glutamate [periplasm] + Water [cytosol] => ADP [cytosol] + L-glutamate [cytosol] + proton [cytosol] + hydrogenphosphate [cytosol]

562. L-glutamate transport in via proton symport, periplasmatic
   L-glutamate [periplasm] + proton [periplasm] => L-glutamate [cytosol] + proton [cytosol]

563. Major Facilitator (Mfs) Tcdb:2.A.18.6.3, periplasmatic
   L-glutamate [periplasm] + Sodium [periplasm] => L-glutamate [cytosol] + Sodium [cytosol]

564. Glycyl-L-asparagine diffusion extracellular to periplasm
   Glycyl-L-asparagine [extracellular space] <=> Glycyl-L-asparagine [periplasm]

565. Glycyl-L-asparagine transport via ABC system, periplasmatic
   ATP [cytosol] + Glycyl-L-asparagine [periplasm] + Water [cytosol] => ADP [cytosol] + Glycyl-L-asparagine [cytosol] + proton [cytosol] + hydrogenphosphate [cytosol]

566. Glycyl-L-aspartate diffusion extracellular to periplasm
   Glycyl-L-aspartate [extracellular space] <=> Glycyl-L-aspartate [periplasm]

567. Glycyl-L-aspartate transport via ABC system, periplasmatic
   ATP [cytosol] + Glycyl-L-aspartate [periplasm] + Water [cytosol] => ADP [cytosol] + Glycyl-L-aspartate [cytosol] + proton [cytosol] + hydrogenphosphate [cytosol]

568. glycine betaine diffusion extracellular to periplasm
   glycine betaine [extracellular space] <=> glycine betaine [periplasm]

569. Glycine betaine transport via ABC system, periplasmatic
   ATP [cytosol] + glycine betaine [periplasm] + Water [cytosol] => ADP [cytosol] + glycine betaine [cytosol] + proton [cytosol] + hydrogenphosphate [cytosol]

570. Glycine betaine transport via proton symport, reversible, periplasmatic
   glycine betaine [periplasm] + proton [periplasm] <=> glycine betaine [cytosol] + proton [cytosol]

571. Glycerol 3-phosphate diffusion extracellular to periplasm
   Glycerol 3-phosphate [extracellular space] <=> Glycerol 3-phosphate [periplasm]

572. sn-Glycerol 3-phosphate transport via ABC system, periplasmatic, EC 3.6.3.20
   ATP [cytosol] + Glycerol 3-phosphate [periplasm] + Water [cytosol] => ADP [cytosol] + Glycerol 3-phosphate [cytosol] + proton [cytosol] + hydrogenphosphate [cytosol]

573. glycerol-3-phosphate transport in via proton symport irreversible, periplasmatic
   Glycerol 3-phosphate [periplasm] + proton [periplasm] => Glycerol 3-phosphate [cytosol] + proton [cytosol]

574. Gly-Cys diffusion extracellular to periplasm
   Gly-Cys [extracellular space] <=> Gly-Cys [periplasm]

575. Gly-Cys ABC transporter, periplasmatic
   ATP [cytosol] + Gly-Cys [periplasm] + Water [cytosol] => ADP [cytosol] + Gly-Cys [cytosol] + proton [cytosol] + hydrogenphosphate [cytosol]

576. Glycerol diffusion extracellular to periplasm
   Glycerol [extracellular space] <=> Glycerol [periplasm]

577. Glycerol Transport via Channel, periplasmatic
   Glycerol [cytosol] <=> Glycerol [periplasm]

578. Glycyl-L-glutamine diffusion extracellular to periplasm
   Glycyl-L-glutamine [extracellular space] <=> Glycyl-L-glutamine [periplasm]

579. Glycyl-L-glutamine transport via ABC system, periplasmatic
   ATP [cytosol] + Glycyl-L-glutamine [periplasm] + Water [cytosol] => ADP [cytosol] + Glycyl-L-glutamine [cytosol] + proton [cytosol] + hydrogenphosphate [cytosol]

580. Glycyl-L-glutamate diffusion extracellular to periplasm
   Glycyl-L-glutamate [extracellular space] <=> Glycyl-L-glutamate [periplasm]

581. Glycyl-L-glutamate transport via ABC system, periplasmatic
   ATP [cytosol] + Glycyl-L-glutamate [periplasm] + Water [cytosol] => ADP [cytosol] + Glycyl-L-glutamate [cytosol] + proton [cytosol] + hydrogenphosphate [cytosol]

582. Glycylleucine diffusion extracellular to periplasm
   Glycylleucine [extracellular space] <=> Glycylleucine [periplasm]

583. Transport of Glycylleucine by the Apical Pept1 Amino Acid Transporters, periplasmatic
   Glycylleucine [periplasm] + proton [periplasm] => Glycylleucine [cytosol] + proton [cytosol]

584. Glycyl-L-methionine diffusion extracellular to periplasm
   Glycyl-L-methionine [extracellular space] <=> Glycyl-L-methionine [periplasm]

585. Glycyl-L-methionine transport via ABC system, periplasmatic
   ATP [cytosol] + Glycyl-L-methionine [periplasm] + Water [cytosol] => ADP [cytosol] + Glycyl-L-methionine [cytosol] + proton [cytosol] + hydrogenphosphate [cytosol]

586. Glycylphenylalanine diffusion extracellular to periplasm
   Glycylphenylalanine [extracellular space] <=> Glycylphenylalanine [periplasm]

587. Glycyl-L-phenylalanine transport via ABC system, periplasmatic
   ATP [cytosol] + Glycylphenylalanine [periplasm] + Water [cytosol] => ADP [cytosol] + Glycylphenylalanine [cytosol] + proton [cytosol] + hydrogenphosphate [cytosol]

588. Glycylproline diffusion extracellular to periplasm
   Glycylproline [extracellular space] <=> Glycylproline [periplasm]

589. Glycyl-L-proline transport via ABC system, periplasmatic
   ATP [cytosol] + Glycylproline [periplasm] + Water [cytosol] => ADP [cytosol] + Glycylproline [cytosol] + proton [cytosol] + hydrogenphosphate [cytosol]

590. Glycyl-L-tyrosine diffusion extracellular to periplasm
   Glycyl-L-tyrosine [extracellular space] <=> Glycyl-L-tyrosine [periplasm]

591. Glycyl-L-tyrosine transport via ABC system, periplasmatic
   ATP [cytosol] + Glycyl-L-tyrosine [periplasm] + Water [cytosol] => ADP [cytosol] + Glycyl-L-tyrosine [cytosol] + proton [cytosol] + hydrogenphosphate [cytosol]

592. Glycine diffusion extracellular to periplasm
   Glycine [extracellular space] <=> Glycine [periplasm]

593. Glycine Reversible Transport via Proton Symport, periplasmatic
   Glycine [periplasm] + proton [periplasm] <=> Glycine [cytosol] + proton [cytosol]

594. Gemfibrozil 1-O-Beta-Glucuronide diffusion extracellular to periplasm
   Gemfibrozil 1-O-Beta-Glucuronide [extracellular space] <=> Gemfibrozil 1-O-Beta-Glucuronide [periplasm]

595. Glucuronate transport in via proton symport Gemfibrozil 1-O-Beta-Glucuronide, periplasmatic
   Gemfibrozil 1-O-Beta-Glucuronide [periplasm] + proton [periplasm] => Gemfibrozil 1-O-Beta-Glucuronide [cytosol] + proton [cytosol]

596. M3 Glucuronide diffusion extracellular to periplasm
   M3 Glucuronide [extracellular space] <=> M3 Glucuronide [periplasm]

597. Glucuronate transport in via proton symport M3 Glucuronide, periplasmatic
   M3 Glucuronide [periplasm] + proton [periplasm] => M3 Glucuronide [cytosol] + proton [cytosol]

598. beta-glucuronidase reaction product export Gemfibrozil M3 (Benzoic Acid Metabolite), periplasmatic
   Gemfibrozil M3 (Benzoic Acid Metabolite) [cytosol] => Gemfibrozil M3 (Benzoic Acid Metabolite) [periplasm]

599. Gemfibrozil M3 (Benzoic Acid Metabolite) diffusion extracellular to periplasm
   Gemfibrozil M3 (Benzoic Acid Metabolite) [extracellular space] <=> Gemfibrozil M3 (Benzoic Acid Metabolite) [periplasm]

600. M2 Glucuronide diffusion extracellular to periplasm
   M2 Glucuronide [extracellular space] <=> M2 Glucuronide [periplasm]

601. Glucuronate transport in via proton symport M2 Glucuronide, periplasmatic
   M2 Glucuronide [periplasm] + proton [periplasm] => M2 Glucuronide [cytosol] + proton [cytosol]

602. beta-glucuronidase reaction product export Gemfibrozil M2 (Benzyl Alcohol Metabolite), periplasmatic
   Gemfibrozil M2 (Benzyl Alcohol Metabolite) [cytosol] => Gemfibrozil M2 (Benzyl Alcohol Metabolite) [periplasm]

603. Gemfibrozil M2 (Benzyl Alcohol Metabolite) diffusion extracellular to periplasm
   Gemfibrozil M2 (Benzyl Alcohol Metabolite) [extracellular space] <=> Gemfibrozil M2 (Benzyl Alcohol Metabolite) [periplasm]

604. M1 Glucuronide diffusion extracellular to periplasm
   M1 Glucuronide [extracellular space] <=> M1 Glucuronide [periplasm]

605. Glucuronate transport in via proton symport M1 Glucuronide, periplasmatic
   M1 Glucuronide [periplasm] + proton [periplasm] => M1 Glucuronide [cytosol] + proton [cytosol]

606. beta-glucuronidase reaction product export Gemfibrozil M1 (4-Ring Hydroxylated Metabolite), periplasmatic
   Gemfibrozil M1 (4-Ring Hydroxylated Metabolite) [cytosol] => Gemfibrozil M1 (4-Ring Hydroxylated Metabolite) [periplasm]

607. Gemfibrozil M1 (4-Ring Hydroxylated Metabolite) diffusion extracellular to periplasm
   Gemfibrozil M1 (4-Ring Hydroxylated Metabolite) [extracellular space] <=> Gemfibrozil M1 (4-Ring Hydroxylated Metabolite) [periplasm]

608. beta-glucuronidase reaction product export Gemfibrozil, periplasmatic
   Gemfibrozil [cytosol] => Gemfibrozil [periplasm]

609. Gemfibrozil diffusion extracellular to periplasm
   Gemfibrozil [extracellular space] <=> Gemfibrozil [periplasm]

610. Guanosine diffusion extracellular to periplasm
   Guanosine [extracellular space] <=> Guanosine [periplasm]

611. Guanosine Transport in via Proton Symport Reversible, periplasmatic
   Guanosine [periplasm] + proton [periplasm] <=> Guanosine [cytosol] + proton [cytosol]

612. glucuronide-thiomethyl-acetaminophen conjugate diffusion extracellular to periplasm
   glucuronide-thiomethyl-acetaminophen conjugate [extracellular space] <=> glucuronide-thiomethyl-acetaminophen conjugate [periplasm]

613. Glucuronate transport in via proton symport glucuronide-thiomethyl-acetaminophen conjugate, periplasmatic
   glucuronide-thiomethyl-acetaminophen conjugate [periplasm] + proton [periplasm] => glucuronide-thiomethyl-acetaminophen conjugate [cytosol] + proton [cytosol]

614. Water diffusion extracellular to periplasm
   Water [extracellular space] <=> Water [periplasm]

615. H2O Transport via Diffusion, periplasmatic
   Water [periplasm] <=> Water [cytosol]

616. hydrogen transport, periplasmatic
   Hydrogen [cytosol] <=> Hydrogen [periplasm]

617. Hydrogen diffusion extracellular to periplasm
   Hydrogen [extracellular space] <=> Hydrogen [periplasm]

618. Hexadecanoate (n-C16:0) diffusion extracellular to periplasm
   Hexadecanoate (n-C16:0) [extracellular space] <=> Hexadecanoate (n-C16:0) [periplasm]

619. Hexadecanoate transport via proton symport, periplasmatic
   proton [periplasm] + Hexadecanoate (n-C16:0) [periplasm] => proton [cytosol] + Hexadecanoate (n-C16:0) [cytosol]

620. hexanesulfonate diffusion extracellular to periplasm
   hexanesulfonate [extracellular space] <=> hexanesulfonate [periplasm]

621. hexanesulfonate transport via ABC system, periplasmatic
   ATP [cytosol] + Water [cytosol] + hexanesulfonate [periplasm] => ADP [cytosol] + proton [cytosol] + hexanesulfonate [cytosol] + hydrogenphosphate [cytosol]

622. Mercury (Hg+2) ABC transporter, periplasmatic
   ATP [cytosol] + Water [cytosol] + Hg2+ [cytosol] => ADP [cytosol] + proton [cytosol] + Hg2+ [periplasm] + hydrogenphosphate [cytosol]

623. Hg2+ diffusion extracellular to periplasm
   Hg2+ [extracellular space] <=> Hg2+ [periplasm]

624. L-histidine diffusion extracellular to periplasm
   L-histidine [extracellular space] <=> L-histidine [periplasm]

625. Transport of L-Histidine by Y+ Transporter, periplasmatic
   L-histidine [cytosol] <=> L-histidine [periplasm]

626. L-histidine transport via ABC system, periplasmatic, EC 3.6.3.21
   ATP [cytosol] + Water [cytosol] + L-histidine [periplasm] => ADP [cytosol] + proton [cytosol] + L-histidine [cytosol] + hydrogenphosphate [cytosol]

627. L histidine transport in via proton symport, periplasmatic
   proton [periplasm] + L-histidine [periplasm] => proton [cytosol] + L-histidine [cytosol]

628. Hesperetin 3,7-Diglucuronide diffusion extracellular to periplasm
   Hesperetin 3,7-Diglucuronide [extracellular space] <=> Hesperetin 3,7-Diglucuronide [periplasm]

629. Glucuronate transport in via proton symport Hesperetin 3 7-Diglucuronide, periplasmatic
   proton [periplasm] + Hesperetin 3,7-Diglucuronide [periplasm] => proton [cytosol] + Hesperetin 3,7-Diglucuronide [cytosol]

630. Hesperetin 3-O-Glucuronide 7-Sulfate diffusion extracellular to periplasm
   Hesperetin 3-O-Glucuronide 7-Sulfate [extracellular space] <=> Hesperetin 3-O-Glucuronide 7-Sulfate [periplasm]

631. Glucuronate transport in via proton symport Hesperetin 3-O-Glucuronide 7-Sulfate, periplasmatic
   proton [periplasm] + Hesperetin 3-O-Glucuronide 7-Sulfate [periplasm] => proton [cytosol] + Hesperetin 3-O-Glucuronide 7-Sulfate [cytosol]

632. Hesperetin 3-O-Glucuronide (Aglycone Of Hesperidin) diffusion extracellular to periplasm
   Hesperetin 3-O-Glucuronide (Aglycone Of Hesperidin) [extracellular space] <=> Hesperetin 3-O-Glucuronide (Aglycone Of Hesperidin) [periplasm]

633. Glucuronate transport in via proton symport Hesperetin 3-O-Glucuronide (Aglycone Of Hesperidin), periplasmatic
   proton [periplasm] + Hesperetin 3-O-Glucuronide (Aglycone Of Hesperidin) [periplasm] => proton [cytosol] + Hesperetin 3-O-Glucuronide (Aglycone Of Hesperidin) [cytosol]

634. beta-glucuronidase reaction product export Hesperetin 3-O-Glucuronide (Aglycone Of Hesperidin), periplasmatic
   Hesperetin 3-O-Glucuronide (Aglycone Of Hesperidin) [cytosol] => Hesperetin 3-O-Glucuronide (Aglycone Of Hesperidin) [periplasm]

635. beta-glucuronidase reaction product export Hesperetin 3-O-Sulfate, periplasmatic
   Hesperetin 3-O-Sulfate [cytosol] => Hesperetin 3-O-Sulfate [periplasm]

636. Hesperetin 3-O-Sulfate diffusion extracellular to periplasm
   Hesperetin 3-O-Sulfate [extracellular space] <=> Hesperetin 3-O-Sulfate [periplasm]

637. Hesperetin 7-O-Glucuronide 3-Sulfate diffusion extracellular to periplasm
   Hesperetin 7-O-Glucuronide 3-Sulfate [extracellular space] <=> Hesperetin 7-O-Glucuronide 3-Sulfate [periplasm]

638. Glucuronate transport in via proton symport Hesperetin 7-O-Glucuronide 3-Sulfate, periplasmatic
   proton [periplasm] + Hesperetin 7-O-Glucuronide 3-Sulfate [periplasm] => proton [cytosol] + Hesperetin 7-O-Glucuronide 3-Sulfate [cytosol]

639. Hesperetin 7-O-Glucuronide (Aglycone Of Hesperidin) diffusion extracellular to periplasm
   Hesperetin 7-O-Glucuronide (Aglycone Of Hesperidin) [extracellular space] <=> Hesperetin 7-O-Glucuronide (Aglycone Of Hesperidin) [periplasm]

640. Glucuronate transport in via proton symport Hesperetin 7-O-Glucuronide (Aglycone Of Hesperidin), periplasmatic
   proton [periplasm] + Hesperetin 7-O-Glucuronide (Aglycone Of Hesperidin) [periplasm] => proton [cytosol] + Hesperetin 7-O-Glucuronide (Aglycone Of Hesperidin) [cytosol]

641. beta-glucuronidase reaction product export Hesperetin 7-O-Glucuronide (Aglycone Of Hesperidin), periplasmatic
   Hesperetin 7-O-Glucuronide (Aglycone Of Hesperidin) [cytosol] => Hesperetin 7-O-Glucuronide (Aglycone Of Hesperidin) [periplasm]

642. beta-glucuronidase reaction product export Hesperetin 7-O-Sulfate, periplasmatic
   Hesperetin 7-O-Sulfate [cytosol] => Hesperetin 7-O-Sulfate [periplasm]

643. Hesperetin 7-O-Sulfate diffusion extracellular to periplasm
   Hesperetin 7-O-Sulfate [extracellular space] <=> Hesperetin 7-O-Sulfate [periplasm]

644. beta-glucuronidase reaction product export Hesperetin, periplasmatic
   Hesperetin [cytosol] => Hesperetin [periplasm]

645. Hesperetin diffusion extracellular to periplasm
   Hesperetin [extracellular space] <=> Hesperetin [periplasm]

646. Hypoxanthine diffusion extracellular to periplasm
   Hypoxanthine [extracellular space] <=> Hypoxanthine [periplasm]

647. Hypoxanthine transport irreversible, periplasmatic
   Hypoxanthine [periplasm] => Hypoxanthine [cytosol]

648. proton diffusion extracellular to periplasm
   proton [extracellular space] <=> proton [periplasm]

649. ibuprofen acyl glucuronide diffusion extracellular to periplasm
   ibuprofen acyl glucuronide [extracellular space] <=> ibuprofen acyl glucuronide [periplasm]

650. Glucuronate transport in via proton symport ibuprofen acyl glucuronide, periplasmatic
   proton [periplasm] + ibuprofen acyl glucuronide [periplasm] => proton [cytosol] + ibuprofen acyl glucuronide [cytosol]

651. beta-glucuronidase reaction product export ibuprofen-S, periplasmatic
   ibuprofen-S [cytosol] => ibuprofen-S [periplasm]

652. ibuprofen-S diffusion extracellular to periplasm
   ibuprofen-S [extracellular space] <=> ibuprofen-S [periplasm]

653. L-Idonate diffusion extracellular to periplasm
   L-Idonate [extracellular space] <=> L-Idonate [periplasm]

654. L-idonate transport via proton symport, reversible, periplasmatic, EC 3.6.3
   proton [periplasm] + L-Idonate [periplasm] <=> proton [cytosol] + L-Idonate [cytosol]

655. L-isoleucine diffusion extracellular to periplasm
   L-isoleucine [extracellular space] <=> L-isoleucine [periplasm]

656. L-isoleucine transport via ABC system, periplasmatic
   ATP [cytosol] + Water [cytosol] + L-isoleucine [periplasm] => ADP [cytosol] + proton [cytosol] + L-isoleucine [cytosol] + hydrogenphosphate [cytosol]

657. L-isoleucine reversible transport via proton symport, periplasmatic
   proton [periplasm] + L-isoleucine [periplasm] <=> proton [cytosol] + L-isoleucine [cytosol]

658. Indomethacin Glucuronide diffusion extracellular to periplasm
   Indomethacin Glucuronide [extracellular space] <=> Indomethacin Glucuronide [periplasm]

659. Glucuronate transport in via proton symport Indomethacin Glucuronide, periplasmatic
   proton [periplasm] + Indomethacin Glucuronide [periplasm] => proton [cytosol] + Indomethacin Glucuronide [cytosol]

660. beta-glucuronidase reaction product export Indomethacin, periplasmatic
   Indomethacin [cytosol] => Indomethacin [periplasm]

661. Indomethacin diffusion extracellular to periplasm
   Indomethacin [extracellular space] <=> Indomethacin [periplasm]

662. indole-3-acetate diffusion extracellular to periplasm
   indole-3-acetate [extracellular space] <=> indole-3-acetate [periplasm]

663. Indole-3-acetate transport in via proton symport reversible, periplasmatic
   proton [periplasm] + indole-3-acetate [periplasm] <=> proton [cytosol] + indole-3-acetate [cytosol]

664. Indole diffusion extracellular to periplasm
   Indole [extracellular space] <=> Indole [periplasm]

665. Indole transport via proton symport, reversible, periplasmatic
   proton [periplasm] + Indole [periplasm] <=> proton [cytosol] + Indole [cytosol]

666. Inosine diffusion extracellular to periplasm
   Inosine [extracellular space] <=> Inosine [periplasm]

667. Inosine Transport in via Proton Symport, Reversible, periplasmatic
   proton [periplasm] + Inosine [periplasm] <=> proton [cytosol] + Inosine [cytosol]

668. Indanyl Glucuronide M1 diffusion extracellular to periplasm
   Indanyl Glucuronide M1 [extracellular space] <=> Indanyl Glucuronide M1 [periplasm]

669. Glucuronate transport in via proton symport Indanyl Glucuronide M1, periplasmatic
   proton [periplasm] + Indanyl Glucuronide M1 [periplasm] => proton [cytosol] + Indanyl Glucuronide M1 [cytosol]

670. beta-glucuronidase reaction product export Indinavir, periplasmatic
   Indinavir [cytosol] => Indinavir [periplasm]

671. Indinavir diffusion extracellular to periplasm
   Indinavir [extracellular space] <=> Indinavir [periplasm]

672. Isethionic acid diffusion extracellular to periplasm
   Isethionic acid [extracellular space] <=> Isethionic acid [periplasm]

673. isethionate transport via ABC system, periplasmatic
   ATP [cytosol] + Water [cytosol] + Isethionic acid [periplasm] => ADP [cytosol] + proton [cytosol] + Isethionic acid [cytosol] + hydrogenphosphate [cytosol]

674. Isoniazid diffusion extracellular to periplasm
   Isoniazid [extracellular space] <=> Isoniazid [periplasm]

675. Isoniazid permease, periplasmatic
   Isoniazid [periplasm] <=> Isoniazid [cytosol]

676. Isosorbide 5-Mononitrate 2-Beta-D-Glucuronide diffusion extracellular to periplasm
   Isosorbide 5-Mononitrate 2-Beta-D-Glucuronide [extracellular space] <=> Isosorbide 5-Mononitrate 2-Beta-D-Glucuronide [periplasm]

677. Glucuronate transport in via proton symport Isosorbide 5-Mononitrate 2-Beta-D-Glucuronide, periplasmatic
   proton [periplasm] + Isosorbide 5-Mononitrate 2-Beta-D-Glucuronide [periplasm] => proton [cytosol] + Isosorbide 5-Mononitrate 2-Beta-D-Glucuronide [cytosol]

678. beta-glucuronidase reaction product export Isosorbide 5-Mononitrate, periplasmatic
   Isosorbide 5-Mononitrate [cytosol] => Isosorbide 5-Mononitrate [periplasm]

679. Isosorbide 5-Mononitrate  diffusion extracellular to periplasm
   Isosorbide 5-Mononitrate [extracellular space] <=> Isosorbide 5-Mononitrate [periplasm]

680. Ketoprofen Glucuronide diffusion extracellular to periplasm
   Ketoprofen Glucuronide [extracellular space] <=> Ketoprofen Glucuronide [periplasm]

681. Glucuronate transport in via proton symport Ketoprofen Glucuronide, periplasmatic
   proton [periplasm] + Ketoprofen Glucuronide [periplasm] => proton [cytosol] + Ketoprofen Glucuronide [cytosol]